Terpenoid backbone biosynthesis in Latilactobacillus curvatus JCM 1096 = DSM 20019
Subsystem of Lactobacillus curvatus JCM 1096 = DSM 20019 (Tjmoutinho/Lactobacillus), a genome-scale metabolic model of Latilactobacillus curvatus JCM 1096 = DSM 20019. It holds 10 reactions and 20 genes.
The model file names no subsystems; reactions are grouped by the subsystem or pathway that their identifiers have in BiGG, VMH, KEGG or MetaCyc, so a group may be only a fragment of its pathway.

reaction | equation | compartment | EC | gene rule | PMID
rxn03908_c: ATP:4-(Cytidine 5'-diphospho)-2-C-methyl-D-erythritol 2-phosphotransferase | ATP + 4--cytidine5-diphospho-2-C-methyl-D-erythritol <-> ADP + H+ + 2-phospho-4--cytidine5-diphospho-2-C-methyl-D-erythritol | cytosol | 2.7.1.148 | 1293592_._4_._peg_._915 | -
rxn01607_c: ATP:(R)-mevalonate 5-phosphotransferase | ATP + Mevalonic acid <-> ADP + H+ + 5-phosphomevalonate | cytosol | 2.7.1.36 | (1293592_._4_._peg_._2062 or 1293592_._4_._peg_._2063) or (1293592_._4_._peg_._2328 or 1293592_._4_._peg_._2520 or 1293592_._4_._peg_._2521 or 1293592_._4_._peg_._2522) | -
rxn02322_c: ATP:(R)-5-phosphomevalonate phosphotransferase | ATP + H+ + 5-phosphomevalonate <-> ADP + 5-diphosphomevalonate | cytosol | 2.7.4.2 | 1293592_._4_._peg_._2058 or 1293592_._4_._peg_._2059 | -
rxn00829_c: ATP:(R)-5-diphosphomevalonate carboxy-lyase (adding ATP; isopentenyl-diphosphate-forming) | ATP + 5-diphosphomevalonate -> ADP + Phosphate + CO2 + Isopentenyldiphosphate | cytosol | 4.1.1.33 | 1293592_._4_._peg_._2060 or 1293592_._4_._peg_._2061 | -
rxn01486_c: trans,trans-Farnesyl-diphosphate:isopentenyl-diphosphate farnesyltranstransferase | Isopentenyldiphosphate + Farnesyldiphosphate -> PPi + H+ + Geranylgeranyl diphosphate | cytosol | 2.5.1.29 | 1293592_._4_._peg_._827 or 1293592_._4_._peg_._829 | -
rxn00830_c: Isopentenyl-diphosphate delta3-delta2-isomerase | Isopentenyldiphosphate <-> DMAPP | cytosol | 5.3.3.2 | 1293592_._4_._peg_._2057 | -
rxn01213_c: Dimethylallyl-diphosphate:isopentenyl-diphosphate | Isopentenyldiphosphate + DMAPP -> PPi + H+ + Geranyldiphosphate | cytosol | 2.5.1.1 | 1293592_._4_._peg_._246 | -
rxn01466_c: Geranyl-diphosphate:isopentenyl-diphosphate geranyltrans-transferase | Isopentenyldiphosphate + Geranyldiphosphate -> PPi + H+ + Farnesyldiphosphate | cytosol | 2.5.1.10 | 1293592_._4_._peg_._246 or 1293592_._4_._peg_._246 | -
rxn09345_c: Undecaprenyl diphosphate synthase | 8 Isopentenyldiphosphate + Farnesyldiphosphate <-> 8 PPi + 8 H+ + Bactoprenyl diphosphate | cytosol | 2.5.1.31 | 1293592_._4_._peg_._1499 or 1293592_._4_._peg_._1500 | -
rxn01500_c: (R)-Mevalonate:NAD+ oxidoreductase (CoA-acetylating) | 2 NAD + CoA + Mevalonic acid <-> 2 NADH + 2 H+ + HMG-CoA | cytosol | 1.1.1.88 | 1293592_._4_._peg_._2197 or 1293592_._4_._peg_._2198 or 1293592_._4_._peg_._2199 | -

Genes: 1293592_._4_._peg_._827, 1293592_._4_._peg_._829, 1293592_._4_._peg_._2057, 1293592_._4_._peg_._915, 1293592_._4_._peg_._2060, 1293592_._4_._peg_._2061, 1293592_._4_._peg_._2062, 1293592_._4_._peg_._2063, 1293592_._4_._peg_._2328, 1293592_._4_._peg_._2520, 1293592_._4_._peg_._2521, 1293592_._4_._peg_._2522, 1293592_._4_._peg_._2197, 1293592_._4_._peg_._2198, 1293592_._4_._peg_._2199, 1293592_._4_._peg_._246, 1293592_._4_._peg_._2058, 1293592_._4_._peg_._2059, 1293592_._4_._peg_._1499, 1293592_._4_._peg_._1500